Fructose and mannose metabolism in an organism or community that the file does not name
Subsystem of SRR9206399.asm1 (Gibbons-Lab/2021_microbiome_course_data), a genome-scale metabolic model of an organism or community that the file does not name. It holds 8 reactions and 11 genes.
The model file names no subsystems; reactions are grouped by the subsystem or pathway that their identifiers have in BiGG, VMH, KEGG or MetaCyc, so a group may be only a fragment of its pathway.

1. A6PAG
   ATP + D-Galactose -> ADP + D-Galactose 6-phosphate + H+  (cytosol)
   Genes: k141_69_87

2. A6PAG2
   ATP + Beta D-Galactose -> ADP + D-Galactose 6-phosphate + H+  (cytosol)
   Genes: k141_69_87

3. CD6P
   CTP + D-Fructose 6-phosphate -> CDP + D-Fructose 1,6-bisphosphate + H+  (cytosol)
   Genes: k141_14_128

4. D Fructose 1 phosphate D glyceraldehyde 3 phosphate lyase, EC 4.1.2.13
   D-Fructose 1-phosphate <-> Dihydroxyacetone phosphate + D-Glyceraldehyde  (cytosol)
   Genes: k141_91_37
   Rhea 30851, 30852; KEGG R02568; MetaNetX MNXR99460

5. ID6P
   D-Fructose 6-phosphate + ITP -> D-Fructose 1,6-bisphosphate + H+ + IDP  (cytosol)
   Genes: k141_14_128

6. Mannose 1 phosphate guanylyltransferase, EC 2.7.7.13
   GTP + H+ + D-Mannose 1-phosphate -> GDP-D-mannose + Diphosphate  (cytosol)
   Genes: k141_10_61 or k141_53_121 or k141_53_154 or k141_91_94
   Rhea 15229, 15230; KEGG R00885; MetaNetX MNXR101375

7. D sorbitol dehydrogenase  D fructose producing, EC 1.1.1.14, 1.1.1.15
   NAD+ + D-Sorbitol -> D-Fructose + H+ + NADH  (cytosol)
   Genes: k141_16_378 or k141_20_92 or k141_30_99 or k141_48_8
   Rhea 33031, 33032; KEGG R00875; MetaNetX MNXR104283

8. UTP:D-fructose-6-phosphate 1-phosphotransferase EC:2.7.1.11
   D-Fructose 6-phosphate + UTP -> D-Fructose 1,6-bisphosphate + H+ + UDP  (cytosol)
   Genes: k141_14_128
   MetaNetX MNXR105312